A KEGG organism pathway
Organism: Paenibacillus woosongensis (Prokaryotes > Bacteria > Bacilli > Paenibacillus)
The steps and any description are KEGG's general ones. This genome's genes are matched to them by orthology.

Reaction sequence 1
1) Sulfate => Adenylyl sulfate. ATP + Sulfate <=> Diphosphate + Adenylyl sulfate (R00529, EC 2.7.7.4). Catalysed by sulfate adenylyltransferase: sat (QNH46_21375).
2) Adenylyl sulfate => 3'-Phosphoadenylyl sulfate. ATP + Adenylyl sulfate <=> ADP + 3'-Phosphoadenylyl sulfate (R00509, EC 2.7.1.25). Catalysed by adenylylsulfate kinase: cysC (QNH46_05905).
3) 3'-Phosphoadenylyl sulfate => Sulfite. Thioredoxin + 3'-Phosphoadenylyl sulfate <=> Thioredoxin disulfide + Sulfite + Adenosine 3',5'-bisphosphate (R02021, EC 1.8.4.8). Catalysed by phosphoadenosine phosphosulfate reductase: QNH46_21380.
4) Sulfite => Hydrogen sulfide. Hydrogen sulfide + 3 NADP+ + 3 H2O <=> Sulfite + 3 NADPH + 3 H+ (R00858, EC 1.8.1.2). Catalysed by sulfite reductase (NADPH) flavoprotein alpha-component: QNH46_12885; sulfite reductase (NADPH) hemoprotein beta-component: cysI (QNH46_12880).

Further reactions
- Hydrogen sulfide => L-Cysteine. O-Acetyl-L-serine + Hydrogen sulfide <=> L-Cysteine + Acetate (R00897, EC 2.5.1.47). Catalysed by cysteine synthase: cysK (QNH46_00330), cysK (QNH46_18995).

Other genes on the map
- QNH46_04400: DoxX family membrane protein [K16937; EC 1.8.5.2]
- QNH46_12690: DoxX family membrane protein [K16937; EC 1.8.5.2]
- QNH46_15810: DoxX family protein [K16937; EC 1.8.5.2]

Name of this pathway: Sulfur cycle - Paenibacillus woosongensis
KEGG pathway pwn01320
Class: Pathway map

Modules complete in this genome
- Cysteine biosynthesis, serine => cysteine (M00021)
- Assimilatory sulfate reduction, sulfate => H2S (M00176)
